Biosynthesis of siderophore group nonribosomal peptides in Haloquadratum walsbyi (strain DSM 16854 / JCM 12705 / C23)
Subsystem of Path2Models BMID000000142092, a genome-scale metabolic model of Haloquadratum walsbyi (strain DSM 16854 / JCM 12705 / C23). It holds 1 reaction and 1 gene.
The model assigns no subsystems; reactions are grouped by the KEGG pathway of their KEGG reaction, so a group may be only a fragment of its pathway. Arrows are two-way because the pipeline did not curate directions.

1. chorismate hydroxymutase (MNXR3070_i), EC 5.4.4.2, 5.4.99.6
   chorismate(2-) ⇌ isochorismate(2-)  (intracellular)
   Genes: HQRW_RS04700 [Hqrw_2010]
   KEGG R01717